A KEGG organism pathway
Organism: Helicobacter pylori SJM180 (Prokaryotes > Bacteria > Campylobacterota > Helicobacter)
The steps and any description are KEGG's general ones. This genome's genes are matched to them by orthology.

Reactions:
  Glutathione => Cys-Gly + L-Glutamate. Glutathione + H2O <=> Cys-Gly + L-Glutamate (R00494, EC 3.4.19.13). Catalysed by gamma-glutamyltranspeptidase / glutathione hydrolase: HPSJM_05540.
  Cys-Gly => Glycine + L-Cysteine. Cys-Gly + H2O <=> L-Cysteine + Glycine (R00899, EC 3.4.11.1). Catalysed by leucyl aminopeptidase: HPSJM_02885.
  Glutathione + L-Amino acid => (5-L-Glutamyl)-L-amino acid + Cys-Gly. Glutathione + L-Amino acid <=> Cys-Gly + (5-L-Glutamyl)-L-amino acid (R01262, EC 2.3.2.2). Catalysed by gamma-glutamyltranspeptidase / glutathione hydrolase: HPSJM_05540.
  R-S-Glutathione => R-S-Cysteinylglycine + L-Glutamate. R-S-Glutathione + H2O <=> R-S-Cysteinylglycine + L-Glutamate (R03916, EC 2.3.2.2). Catalysed by gamma-glutamyltranspeptidase / glutathione hydrolase: HPSJM_05540.
  R-S-Cysteinylglycine => S-Substituted L-cysteine + Glycine. R-S-Cysteinylglycine + H2O <=> S-Substituted L-cysteine + Glycine (R04951, EC 3.4.11.1). Catalysed by leucyl aminopeptidase: HPSJM_02885.
  NADP+ => NADPH. Isocitrate + NADP+ <=> 2-Oxoglutarate + CO2 + NADPH + H+ (R00267, EC 1.1.1.42). Catalysed by isocitrate dehydrogenase: HPSJM_00155.
  NADP+ => NADPH. beta-D-Glucose 6-phosphate + NADP+ <=> D-Glucono-1,5-lactone 6-phosphate + NADPH + H+ (R02736, EC 1.1.1.363, 1.1.1.49). Catalysed by glucose-6-phosphate 1-dehydrogenase: HPSJM_05435.
  Putrescine => Spermidine. S-Adenosylmethioninamine + Putrescine <=> 5'-Methylthioadenosine + Spermidine (R01920, EC 2.5.1.16). Catalysed by spermidine synthase: speE (HPSJM_04225).
  Cadaverine => Aminopropylcadaverine. S-Adenosylmethioninamine + Cadaverine <=> 5'-Methylthioadenosine + Aminopropylcadaverine (R08359, EC 2.5.1.16). Catalysed by spermidine synthase: speE.

Name of this pathway: Glutathione metabolism - Helicobacter pylori SJM180
KEGG pathway hpm00480
Class: Metabolism > Metabolism of other amino acids
